One subsystem of Model Exported from COBRA Toolbox (emilpaulitz/PCM), a genome-scale metabolic model of an organism or community that the file does not name: 7 reactions and 1 gene.

1. phospholipase D, EC 3.1.4.4
   H2O, water [cytosol] + [GP0101] PC(16:0/18:2(9Z,12Z)) [outerChloroplastEnvelopeMembrane] -> H+, proton [cytosol] + Choline [cytosol] + [GP1001] PA(16:0/18:2(9Z,12Z)), eukaryotic [outerChloroplastEnvelopeMembrane]

2. phospholipase D, EC 3.1.4.4
   H2O, water [cytosol] + [GP0101] PC(18:2(9Z,12Z)/18:2(9Z,12Z)) [outerChloroplastEnvelopeMembrane] -> H+, proton [cytosol] + Choline [cytosol] + [GP1001] PA(18:2(9Z,12Z)/18:2(9Z,12Z)) [outerChloroplastEnvelopeMembrane]

3. phospholipase D, EC 3.1.4.4
   H2O, water [cytosol] + [GP0101] PC(18:1(9Z)_18:2(9Z,12Z)) [outerChloroplastEnvelopeMembrane] -> H+, proton [cytosol] + Choline [cytosol] + [GP1001] PA(18:1(9Z)_18:2(9Z,12Z)) [outerChloroplastEnvelopeMembrane]

4. sn-Glycerol-3-phosphate:NAD+ 2-oxidoreductase, EC 1.1.1.8
   NADH + H+, proton + glycerone phosphate -> sn-Glycerol 3-phosphate + NAD+  (chloroplast)

5. acyl-CoA:sn-glycerol-3-phosphate 1-O-acyltransferase
   Acyl-CoA + sn-Glycerol 3-phosphate -> 2 H+, proton + 1-Acyl-sn-glycerol 3-phosphate + CoA  (chloroplast)
   Genes: ATBla_1_1G38730

6. acyl-CoA:sn-glycerol-3-phosphate 1-O-acyltransferase (reversible)
   2 H+, proton + 1-Acyl-sn-glycerol 3-phosphate + CoA -> Acyl-CoA + sn-Glycerol 3-phosphate  (chloroplast)
   Genes: ATBla_1_1G38730

7. ATP:ethanolamine O-phosphotransferase
   Adenosine 5-triphosphate + H+, proton + Ethanolamine -> Adenosine 5-diphosphate + Ethanolamine phosphate  (chloroplast)
   Note: Evidence and GPR from Uniprot or BRENDA

Subsystem: glycerophospholipid metabolism